Cardiolipin Biosynthesis CL(18:2(9Z,12Z)/22:5(7Z,10Z,13Z,16Z,19Z)/20:2(11Z,14Z)/16:1(9Z)) (SMP0218759)

Organism: Homo sapiens
Category: Metabolite Pathway / Metabolic

Description:
Cardiolipin (CL) is an important component of the inner mitochondrial membrane where it constitutes about 20% of the total lipid composition. It is essential for the optimal function of numerous enzymes that are involved in mitochondrial energy metabolism (Wikipedia). Cardiolipin biosynthesis occurs mainly in the mitochondria, but there also exists an alternative synthesis route for CDP-diacylglycerol that takes place in the endoplasmic reticulum. This second route may supplement this pathway. All membrane-localized enzymes are coloured dark green in the image. First, dihydroxyacetone phosphate (or glycerone phosphate) from glycolysis is used by the cytosolic enzyme glycerol-3-phosphate dehydrogenase [NAD(+)] to synthesize sn-glycerol 3-phosphate. Second, the mitochondrial outer membrane enzyme glycerol-3-phosphate acyltransferase esterifies an acyl-group to the sn-1 position of sn-glycerol 3-phosphate to form 1-acyl-sn-glycerol 3-phosphate (lysophosphatidic acid or LPA). Third, the enzyme 1-acyl-sn-glycerol-3-phosphate acyltransferase converts LPA into phosphatidic acid (PA or 1,2-diacyl-sn-glycerol 3-phosphate) by esterifying an acyl-group to the sn-2 position of the glycerol backbone. PA is then transferred to the inner mitochondrial membrane to continue cardiolipin synthesis. Fourth, magnesium-dependent phosphatidate cytidylyltransferase catalyzes the conversion of PA into CDP-diacylglycerol. Fifth, CDP-diacylglycerol--glycerol-3-phosphate 3-phosphatidyltransferase synthesizes phosphatidylglycerophosphate (PGP). Sixth, phosphatidylglycerophosphatase and protein-tyrosine phosphatase dephosphorylates PGP to form phosphatidylglycerol (PG). Last, cardiolipin synthase catalyzes the synthesis of cardiolipin by transferring a phosphatidyl group from a second CDP-diacylglycerol to PG. It requires a divalent metal cation cofactor.

References:
PMID 16678169, PMID 21173190, PMID 22409430, PMID 16460752, PMID 24549054, PMID 7772607, PMID 14702039, PMID 17974005